Starch and sucrose metabolism in Bacillus cereus IS075
Subsystem of AGORA2 Bacillus cereus IS075, a genome-scale metabolic model of Bacillus cereus IS075, version 2.01. It holds 21 reactions and 19 genes.

reaction | equation | compartment | EC | gene rule | PMID
AMY1e: Alpha-Amylase, Extracellular (Strch1 -> Strch2) | 8 H2O + starch, structure 1 (1,6-{7[1,4-Glc], 4[1,4-Glc]}) -> 8 D-glucose + starch, structure 2 (1,6-{2[1,4-Glc], [1,4-Glc]}) | extracellular space | - | - | -
O16G2e: Oligo-1, 6-Glucosidase (Strch2 ->Strch3), Extracellular | H2O + starch, structure 2 (1,6-{2[1,4-Glc], [1,4-Glc]}) -> D-glucose + Maltose | extracellular space | - | - | -
AMY2e: Alpha-Amylase, Extracellular (Glygn2 -> Glygn4) | glycogen, structure 2 (glycogenin-1,6-{7[1,4-Glc], 4[1,4-Glc]}) + 8 H2O -> 8 D-glucose + glycogen, structure 4 (glycogenin-1,6-{2[1,4-Glc], [1,4-Glc]}) | extracellular space | - | - | -
O16G1e: Oligo-1, 6-Glucosidase (Glygn4 -> Glygn5), Extracellular | glycogen, structure 4 (glycogenin-1,6-{2[1,4-Glc], [1,4-Glc]}) + H2O -> D-glucose + glycogen, structure 5 (glycogenin-2[1,4-Glc]) | extracellular space | - | - | -
GAMYe: Glucoamylase, Extracellular (Glygn5 -> Malt) | glycogen, structure 5 (glycogenin-2[1,4-Glc]) + H2O -> Tyr-194 of apo-glycogenin protein (primer for glycogen synthesis) + Maltose | extracellular space | - | - | -
DEXTRINASE: Maltodextrin glucosidase (dextrin) | Dextrin + 5 H2O -> 6 D-glucose | cytosol | 3.2.1.20 | WP_001044744.1 or WP_000415195.1 or IAU_RS27580 | -
S1FBFRCTSLT: Sucrose:sucrose 1F-beta-D-fructosyltransferase | 2 Sucrose <-> 1F-beta-D-Fructosylsucrose + D-glucose | cytosol | - | WP_000222889.1 or WP_000658369.1 or IAU_RS25970 or IAU_RS15805 | -
GLCS1: glycogen synthase (ADPGlc) | ADP alpha-D-glucoside(2-) -> ADP + Glycogen + H+ | cytosol | 2.4.1.21 | IAU_RS16725 | -
GLCP: glycogen phosphorylase | Glycogen + phosphate -> D-Glucose 1-phosphate | cytosol | - | IAU_RS16720 or WP_000494089.1 | -
G16BPSi: 3 phospho D glyceroyl phosphate alpha D glucose 1 phosphate 6 phosphotransferase | 3-Phospho-D-glyceroyl phosphate + D-Glucose 1-phosphate -> 3-Phospho-D-glycerate + Alpha-D-Glucose 1,6-bisphosphate | cytosol | - | IAU_RS15330 | -
G1PCT: Glucose-1-phosphate cytidylyltransferase (EC 2.7.7.33) | CTP + D-Glucose 1-phosphate + H+ <-> CDPglucose + Diphosphate | cytosol | 2.7.7.33 | WP_000648799.1 or IAU_RS00195 | -
G1PPTi: D Glucose 1 phosphate D glucose 1 phosphate 6 phosphotransferase irreversible | 2 D-Glucose 1-phosphate + H+ -> Alpha-D-Glucose 1,6-bisphosphate + D-glucose | cytosol | - | WP_001227480.1 | -
ISOMALT: Isomaltose 6-alpha-D-glucanohydrolase | H2O + Isomaltose, Brachiose -> 2 D-glucose | cytosol | 3.2.1.10 | IAU_RS27580 or WP_000415195.1 or WP_001044744.1 | -
MLTG5: Maltodextrin glucosidase (maltoheptaose) | H2O + maltoheptaose -> D-glucose + Maltohexaose | cytosol | 3.2.1.1 | WP_000415195.1 or WP_001044744.1 or IAU_RS27580 | -
MLTG4: Maltodextrin glucosidase (maltohexaose) | H2O + Maltohexaose -> D-glucose + maltopentaose | cytosol | 3.2.1.1 | IAU_RS27580 or WP_000415195.1 or WP_001044744.1 | -
MLTG3: Maltodextrin glucosidase (maltopentaose) | H2O + maltopentaose -> D-glucose + Maltotetraose | cytosol | 3.2.1.1 | WP_000415195.1 or WP_001044744.1 or IAU_RS27580 | -
MLTG2: Maltodextrin glucosidase (maltotetraose) | H2O + Maltotetraose -> D-glucose + maltotriose | cytosol | 3.2.1.1 | IAU_RS27580 or WP_000415195.1 or WP_001044744.1 | -
MLTG1: Maltodextrin Glucosidase (Maltotriose) | H2O + maltotriose -> D-glucose + Maltose | cytosol | 3.2.1.20 | IAU_RS27580 or WP_000415195.1 or WP_001044744.1 | -
MALT: Alpha-Glucosidase | H2O + Maltose -> 2 D-glucose | cytosol | 3.2.1.20 | (WP_001044744.1 or WP_000415195.1 or IAU_RS27580) or IAU_RS25065 | -
MALTATr: maltose O-acetyltransferase | Acetyl-CoA + Maltose <-> Acetyl-maltose + CoA | cytosol | 2.3.1.79 | (WP_000845609.1 or IAU_RS00290) or IAU_RS03965 | -
TRE6PH: trehalose-6-phosphate hydrolase | H2O + alpha,alpha-Trehalose 6-phosphate -> D-Glucose 6-phosphate + D-glucose | cytosol | 3.2.1.93 | IAU_RS26150 | -